One subsystem of nonGapfilledEcoliModel (Tjmoutinho/CANYUNs), a genome-scale metabolic model of an organism or community that the file does not name: 183 reactions and 185 genes (part 1 of 2).
The model file names no subsystems; reactions are grouped by the subsystem or pathway that their identifiers have in BiGG, VMH, KEGG or MetaCyc, so a group may be only a fragment of its pathway.

1. Acyl-carrier protein synthase, EC 2.7.8.7
   Apoprotein + CoA → Acyl carrier protein + H+ + Adenosine 3',5'-bisphosphate  (cytosol)
   Genes: fig_511145_12_peg_2665_b2563_VBIEscCol129921_2665_ or fig_511145_12_peg_3574_b3475_VBIEscCol129921_3574_

2. 4-amino-4-deoxychorismate synthase, EC 2.6.1.85
   Chorismate + L-Glutamine → 4-amino-4-deoxychorismate + L-Glutamate  (cytosol)
   Genes: fig_511145_12_peg_3454_b3360_VBIEscCol129921_3454_ or (fig_511145_12_peg_1889_b1812_VBIEscCol129921_1889_ and fig_511145_12_peg_3454_b3360_VBIEscCol129921_3454_)

3. 4-aminobenzoate synthase, EC 4.1.3.38
   4-amino-4-deoxychorismate → 4-Aminobenzoate + H+ + Pyruvate  (cytosol)
   Genes: fig_511145_12_peg_1139_b1096_VBIEscCol129921_1139_ or fig_511145_12_peg_1140_b1097_VBIEscCol129921_1140_

4. Dihydropteroate synthase, EC 2.5.1.15
   4-Aminobenzoate + 6-hydroxymethyl-dihydropterin pyrophosphate → Dihydropteroate + Diphosphate  (cytosol)
   Genes: fig_511145_12_peg_3270_b3177_VBIEscCol129921_3270_

5. Dihydrofolate synthase, EC 6.3.2.12, 6.3.2.17
   ATP + Dihydropteroate + L-Glutamate → ADP + 7,8-Dihydrofolate + H+ + Phosphate  (cytosol)
   Genes: fig_511145_12_peg_2410_b2315_VBIEscCol129921_2410_

6. Dihydrofolate reductase, EC 1.5.1.3
   7,8-Dihydrofolate + H+ + NADPH ⇌ NADP+ + 5,6,7,8-Tetrahydrofolate  (cytosol)
   Genes: fig_511145_12_peg_1677_b1606_VBIEscCol129921_1677_ or fig_511145_12_peg_49_b0048_VBIEscCol129921_0049_

7. 1-deoxy-D-xylulose 5-phosphate synthase, EC 2.2.1.7
   Glyceraldehyde 3-phosphate + H+ + Pyruvate → CO2 + 1-deoxy-D-xylulose 5-phosphate  (cytosol)
   Genes: fig_511145_12_peg_436_b0420_VBIEscCol129921_0436_

8. 1-deoxy-D-xylulose reductoisomerase, EC 1.1.1.267
   1-deoxy-D-xylulose 5-phosphate + H+ + NADPH → 2-C-methyl-D-erythritol 4-phosphate + NADP+  (cytosol)
   Genes: fig_511145_12_peg_179_b0173_VBIEscCol129921_0179_

9. 2-C-methyl-D-erythritol 4-phosphate cytidylyltransferase, EC 2.7.7.60
   2-C-methyl-D-erythritol 4-phosphate + CTP + H+ → 4-(cytidine 5'-diphospho)-2-C-methyl-D-erythritol + Diphosphate  (cytosol)
   Genes: fig_511145_12_peg_2842_b2747_VBIEscCol129921_2842_

10. 4-(cytidine 5'-diphospho)-2-C-methyl-D-erythritol kinase, EC 2.7.1.148
   4-(cytidine 5'-diphospho)-2-C-methyl-D-erythritol + ATP → 2-phospho-4-(cytidine 5'-diphospho)-2-C-methyl-D-erythritol + ADP + H+  (cytosol)
   Genes: fig_511145_12_peg_1256_b1208_VBIEscCol129921_1256_

11. 2-C-methyl-D-erythritol 2,4-cyclodiphosphate synthase, EC 4.6.1.12
   2-phospho-4-(cytidine 5'-diphospho)-2-C-methyl-D-erythritol → 2-C-methyl-D-erythritol 2,4-cyclodiphosphate + CMP  (cytosol)
   Genes: fig_511145_12_peg_2841_b2746_VBIEscCol129921_2841_

12. 2C-methyl-D-erythritol 2,4 cyclodiphosphate dehydratase
   2-C-methyl-D-erythritol 2,4-cyclodiphosphate + NADH → 1-hydroxy-2-methyl-2-(E)-butenyl 4-diphosphate + H2O + NAD+  (cytosol)
   Genes: fig_511145_12_peg_2536_b2441_VBIEscCol129921_2536_ or fig_511145_12_peg_2614_b2515_VBIEscCol129921_2614_

13. 1-hydroxy-2-methyl-2-(E)-butenyl 4-diphosphate reductase (dmpp), EC 1.17.1.2
   1-hydroxy-2-methyl-2-(E)-butenyl 4-diphosphate + H+ + NADH → Dimethylallyl diphosphate + H2O + NAD+  (cytosol)
   Genes: fig_511145_12_peg_26_b0029_VBIEscCol129921_0026_ or fig_511145_12_peg_942_b0911_VBIEscCol129921_0942_

14. Dimethylallyltranstransferase, EC 2.5.1.1
   Dimethylallyl diphosphate + Isopentenyl diphosphate → Geranyl diphosphate + Diphosphate  (cytosol)
   Genes: fig_511145_12_peg_437_b0421_VBIEscCol129921_0437_

15. Geranyltranstransferase, EC 2.5.1.10
   Geranyl diphosphate + Isopentenyl diphosphate → Farnesyl diphosphate + Diphosphate  (cytosol)
   Genes: fig_511145_12_peg_437_b0421_VBIEscCol129921_0437_

16. Octaprenyl pyrophosphate synthase, EC 2.5.1.90
   Farnesyl diphosphate + 5 Isopentenyl diphosphate → All-trans-Octaprenyl diphosphate + 5 Diphosphate  (cytosol)
   Genes: fig_511145_12_peg_3281_b3187_VBIEscCol129921_3281_

17. 1,4-dihydroxy-2-naphthoate octaprenyltransferase
   1,4-Dihydroxy-2-naphthoate + All-trans-Octaprenyl diphosphate → 2-Demethylmenaquinone 8 + CO2 + H+ + Diphosphate  (cytosol)
   Genes: fig_511145_12_peg_4048_b3930_VBIEscCol129921_4048_

18. S-adenosylmethione:2-demethylmenaquinone methyltransferase
   2-Demethylmenaquinone 8 + S-Adenosyl-L-methionine → S-Adenosyl-L-homocysteine + H+ + Menaquinone 8  (cytosol)
   Genes: fig_511145_12_peg_1979_b4460_VBIEscCol129921_1979_ or fig_511145_12_peg_3949_b3833_VBIEscCol129921_3949_ or fig_511145_12_peg_4047_b3929_VBIEscCol129921_4047_

19. L-aspartate oxidase
   L-Aspartate + Menaquinone 8 → H+ + Iminoaspartate + Menaquinol 8  (cytosol)
   Genes: fig_511145_12_peg_2676_b2574_VBIEscCol129921_2676_

20. Quinolinate synthase, EC 2.5.1.72
   Dihydroxyacetone phosphate + Iminoaspartate → 2 H2O + Phosphate + Quinolinate  (cytosol)
   Genes: fig_511145_12_peg_775_b0750_VBIEscCol129921_0775_

21. Nicotinate-nucleotide diphosphorylase (carboxylating), EC 2.4.2.19
   2 H+ + 5-Phospho-alpha-D-ribose 1-diphosphate + Quinolinate → CO2 + Nicotinate D-ribonucleotide + Diphosphate  (cytosol)
   Genes: fig_511145_12_peg_111_b0109_VBIEscCol129921_0111_

22. 1,4-dihydroxy-2-naphthoate octaprenyltransferase, EC 2.5.1.74
   1,4-Dihydroxy-2-naphthoate + H+ + All-trans-Octaprenyl diphosphate → 2-Demethylmenaquinol 8 + CO2 + Diphosphate  (cytosol)
   Genes: fig_511145_12_peg_4048_b3930_VBIEscCol129921_4048_

23. S-adenosylmethione:2-demthylmenaquinole methyltransferase (menaquinone 8), EC 2.1.1.163
   2-Demethylmenaquinol 8 + S-Adenosyl-L-methionine → S-Adenosyl-L-homocysteine + H+ + Menaquinol 8  (cytosol)
   Genes: fig_511145_12_peg_3949_b3833_VBIEscCol129921_3949_

24. Hydroxybenzoate octaprenyltransferase, EC 2.5.1.39
   4-Hydroxybenzoate + All-trans-Octaprenyl diphosphate → 3-Octaprenyl-4-hydroxybenzoate + Diphosphate  (cytosol)
   Genes: fig_511145_12_peg_4157_b4040_VBIEscCol129921_4157_

25. Octaprenyl-hydroxybenzoate decarboxylase, EC 4.1.1.98
   3-Octaprenyl-4-hydroxybenzoate + H+ → 2-Octaprenylphenol + CO2  (cytosol)
   Genes: fig_511145_12_peg_2406_b2311_VBIEscCol129921_2406_ or fig_511145_12_peg_3957_b3843_VBIEscCol129921_3957_ or (fig_511145_12_peg_2406_b2311_VBIEscCol129921_2406_ and fig_511145_12_peg_3957_b3843_VBIEscCol129921_3957_)

26. 2-Octaprenylphenol hydroxylase
   2-Octaprenylphenol + 0.5 O2 → 2-Octaprenyl-6-hydroxyphenol  (cytosol)
   Genes: fig_511145_12_peg_3951_b3835_VBIEscCol129921_3951_

27. Undecaprenyl diphosphate synthase, EC 2.5.1, 2.5.1.31, 2.5.1.
   Farnesyl diphosphate + 8 Isopentenyl diphosphate → 8 Diphosphate + Undecaprenyl diphosphate  (cytosol)
   Genes: fig_511145_12_peg_180_b0174_VBIEscCol129921_0180_

28. Isopentenyl-diphosphate D-isomerase, EC 5.3.3.2
   Isopentenyl diphosphate ⇌ Dimethylallyl diphosphate  (cytosol)
   Genes: fig_511145_12_peg_2394_b2299_VBIEscCol129921_2394_ or fig_511145_12_peg_2982_b2889_VBIEscCol129921_2982_

29. 1-hydroxy-2-methyl-2-(E)-butenyl 4-diphosphate reductase (ipdp), EC 1.17.1.2
   1-hydroxy-2-methyl-2-(E)-butenyl 4-diphosphate + H+ + NADH → H2O + Isopentenyl diphosphate + NAD+  (cytosol)
   Genes: fig_511145_12_peg_26_b0029_VBIEscCol129921_0026_ or fig_511145_12_peg_942_b0911_VBIEscCol129921_0942_

30. 2C-methyl-D-erythritol 2,4 cyclodiphosphate dehydratase
   2-C-methyl-D-erythritol 2,4-cyclodiphosphate + 2 Flavodoxin reduced + H+ → 2 Flavodoxin semi oxidized + 1-hydroxy-2-methyl-2-(E)-butenyl 4-diphosphate + H2O  (cytosol)
   Genes: (fig_511145_12_peg_2614_b2515_VBIEscCol129921_2614_ and fig_511145_12_peg_2989_b2895_VBIEscCol129921_2989_) or (fig_511145_12_peg_2614_b2515_VBIEscCol129921_2614_ and fig_511145_12_peg_713_b0684_VBIEscCol129921_0713_)

31. Pyridoxine 5'-phosphate synthase
   1-deoxy-D-xylulose 5-phosphate + NAD+ + O-Phospho-4-hydroxy-L-threonine → CO2 + 2 H2O + H+ + NADH + Pyridoxine 5'-phosphate + Phosphate  (cytosol)
   Genes: fig_511145_12_peg_2666_b2564_VBIEscCol129921_2666_ or (fig_511145_12_peg_2666_b2564_VBIEscCol129921_2666_ and fig_511145_12_peg_53_b0052_VBIEscCol129921_0053_)

32. Pyridoxine 5'-phosphate oxidase, EC 1.4.3.5
   O2 + Pyridoxine 5'-phosphate → Hydrogen peroxide + Pyridoxal 5'-phosphate  (cytosol)
   Genes: fig_511145_12_peg_1709_b1638_VBIEscCol129921_1709_ or fig_511145_12_peg_4298_b4167_VBIEscCol129921_4298_

33. D-alanine transaminase
   D-Alanine + Pyridoxal 5'-phosphate → Pyridoxamine 5'-phosphate + Pyruvate  (cytosol)
   Genes: fig_511145_12_peg_2653_b2551_VBIEscCol129921_2653_ or fig_511145_12_peg_899_b0870_VBIEscCol129921_0899_

34. Hypothetical enyme, EC 3.1.3.74
   H2O + Pyridoxamine 5'-phosphate → Phosphate + Pyridoxamine  (cytosol)
   Genes: fig_511145_12_peg_700_b0675_VBIEscCol129921_0700_

35. Pyridoxamine kinase, EC 2.7.1.35
   ATP + Pyridoxamine → ADP + H+ + Pyridoxamine 5'-phosphate  (cytosol)
   Genes: fig_511145_12_peg_2512_b2418_VBIEscCol129921_2512_

36. Pyridoxamine 5'-phosphate oxidase, EC 1.4.3.5
   H2O + O2 + Pyridoxamine 5'-phosphate → Hydrogen peroxide + Ammonium + Pyridoxal 5'-phosphate  (cytosol)
   Genes: fig_511145_12_peg_1709_b1638_VBIEscCol129921_1709_ or fig_511145_12_peg_4298_b4167_VBIEscCol129921_4298_

37. Alanine transaminase
   L-Alanine + Pyridoxal 5'-phosphate → Pyridoxamine 5'-phosphate + Pyruvate  (cytosol)
   Genes: fig_511145_12_peg_2653_b2551_VBIEscCol129921_2653_ or fig_511145_12_peg_899_b0870_VBIEscCol129921_0899_

38. Pyridoxal 5-phosphate phosphatase, EC 3.1.3.74
   H2O + Pyridoxal 5'-phosphate → Phosphate + Pyridoxal  (cytosol)
   Genes: fig_511145_12_peg_3942_b3826_VBIEscCol129921_3942_ or fig_511145_12_peg_464_b0446_VBIEscCol129921_0464_ or fig_511145_12_peg_700_b0675_VBIEscCol129921_0700_ or fig_511145_12_peg_792_b0766_VBIEscCol129921_0792_

39. Pyridoxal kinase, EC 2.7.1.35
   ATP + Pyridoxal → ADP + H+ + Pyridoxal 5'-phosphate  (cytosol)
   Genes: fig_511145_12_peg_1707_b1636_VBIEscCol129921_1707_ or fig_511145_12_peg_2512_b2418_VBIEscCol129921_2512_

40. Pyridoxine 5-phosphate phosphatase, EC 3.1.3.74
   H2O + Pyridoxine 5'-phosphate → Phosphate + Pyridoxine  (cytosol)
   Genes: fig_511145_12_peg_700_b0675_VBIEscCol129921_0700_ or fig_511145_12_peg_792_b0766_VBIEscCol129921_0792_

41. Pyridoxine kinase, EC 2.7.1.35
   ATP + Pyridoxine → ADP + H+ + Pyridoxine 5'-phosphate  (cytosol)
   Genes: fig_511145_12_peg_2512_b2418_VBIEscCol129921_2512_

42. Thiazole phosphate synthesis
   ATP + L-Cysteine + 1-deoxy-D-xylulose 5-phosphate + L-Tyrosine → 4-Hydroxy-benzyl alcohol + 4-Methyl-5-(2-phosphoethyl)-thiazole + L-Alanine + AMP + CO2 + H2O + H+ + Diphosphate  (cytosol)
   Genes: fig_511145_12_peg_2912_b2812_VBIEscCol129921_2912_ or fig_511145_12_peg_441_b0424_VBIEscCol129921_0441_ or (fig_511145_12_peg_2631_b2530_VBIEscCol129921_2631_ and fig_511145_12_peg_4104_b3991_VBIEscCol129921_4104_ and fig_511145_12_peg_440_b0423_VBIEscCol129921_0440_) or (fig_511145_12_peg_2631_b2530_VBIEscCol129921_2631_ and fig_511145_12_peg_4103_b3990_VBIEscCol129921_4103_ and fig_511145_12_peg_4104_b3991_VBIEscCol129921_4104_ and fig_511145_12_peg_440_b0423_VBIEscCol129921_0440_) or (fig_511145_12_peg_2631_b2530_VBIEscCol129921_2631_ and fig_511145_12_peg_4103_b3990_VBIEscCol129921_4103_ and fig_511145_12_peg_4104_b3991_VBIEscCol129921_4104_ and fig_511145_12_peg_4105_b4407_VBIEscCol129921_4105_ and fig_511145_12_peg_4106_b3992_VBIEscCol129921_4106_) or (fig_511145_12_peg_2631_b2530_VBIEscCol129921_2631_ and fig_511145_12_peg_4103_b3990_VBIEscCol129921_4103_ and fig_511145_12_peg_4104_b3991_VBIEscCol129921_4104_ and fig_511145_12_peg_4106_b3992_VBIEscCol129921_4106_ and fig_511145_12_peg_440_b0423_VBIEscCol129921_0440_) or (fig_511145_12_peg_2520_b2425_VBIEscCol129921_2520_ and fig_511145_12_peg_2762_b2670_VBIEscCol129921_2762_ and fig_511145_12_peg_2763_b2671_VBIEscCol129921_2763_ and fig_511145_12_peg_2764_b2672_VBIEscCol129921_2764_ and fig_511145_12_peg_2765_b2673_VBIEscCol129921_2765_ and fig_511145_12_peg_3198_b3102_VBIEscCol129921_3198_) or (fig_511145_12_peg_2631_b2530_VBIEscCol129921_2631_ and fig_511145_12_peg_4103_b3990_VBIEscCol129921_4103_ and fig_511145_12_peg_4104_b3991_VBIEscCol129921_4104_ and fig_511145_12_peg_4105_b4407_VBIEscCol129921_4105_ and fig_511145_12_peg_4106_b3992_VBIEscCol129921_4106_ and fig_511145_12_peg_440_b0423_VBIEscCol129921_0440_)

43. Thiamine-phosphate diphosphorylase, EC 2.5.1.3
   2-Methyl-4-amino-5-hydroxymethylpyrimidine diphosphate + 4-Methyl-5-(2-phosphoethyl)-thiazole + H+ → Diphosphate + Thiamin monophosphate  (cytosol)
   Genes: fig_511145_12_peg_4107_b3993_VBIEscCol129921_4107_

44. Thiamine-phosphate kinase, EC 2.7.4.16
   ATP + Thiamin monophosphate → ADP + Thiamine diphosphate  (cytosol)
   Genes: fig_511145_12_peg_433_b0417_VBIEscCol129921_0433_ or fig_511145_12_peg_440_b0423_VBIEscCol129921_0440_

45. 2-oxoglutarate decarboxylase, EC 4.1.1.71
   2-Oxoglutarate + H+ + Thiamine diphosphate → CO2 + Succinate semialdehyde-thiamin diphosphate anion  (cytosol)
   Genes: fig_511145_12_peg_2357_b2264_VBIEscCol129921_2357_

46. 2-succinyl-6-hydroxy-2,4-cyclohexadiene 1-carboxylate synthase
   Isochorismate + Succinate semialdehyde-thiamin diphosphate anion → 2-Succinyl-6-hydroxy-2,4-cyclohexadiene-1-carboxylate + Pyruvate + Thiamine diphosphate  (cytosol)
   Genes: fig_511145_12_peg_2357_b2264_VBIEscCol129921_2357_

47. O-succinylbenzoate-CoA synthase, EC 4.2.1.113
   2-Succinyl-6-hydroxy-2,4-cyclohexadiene-1-carboxylate → H2O + O-Succinylbenzoate  (cytosol)
   Genes: fig_511145_12_peg_2354_b2261_VBIEscCol129921_2354_

48. O-succinylbenzoate-CoA ligase, EC 6.2.1.26
   ATP + CoA + O-Succinylbenzoate → AMP + Diphosphate + O-Succinylbenzoyl-CoA  (cytosol)
   Genes: fig_511145_12_peg_2353_b2260_VBIEscCol129921_2353_

49. 1,4-dihydroxy-2-napthoyl-CoA synthase
   H+ + O-Succinylbenzoyl-CoA → 1,4-dihydroxy-2-napthoyl-CoA + H2O  (cytosol)
   Genes: fig_511145_12_peg_2355_b2262_VBIEscCol129921_2355_

50. 1,4-dihydroxy-2-napthoyl-CoA thioesterase
   1,4-dihydroxy-2-napthoyl-CoA + H2O → CoA + 1,4-Dihydroxy-2-naphthoate + H+  (cytosol)
   Genes: fig_511145_12_peg_768_b0736_VBIEscCol129921_0768_

51. Naphthoate synthase, EC 4.1.3.36
   O-Succinylbenzoyl-CoA → CoA + 1,4-Dihydroxy-2-naphthoate  (cytosol)
   Genes: fig_511145_12_peg_2355_b2262_VBIEscCol129921_2355_ or fig_511145_12_peg_364_b0354_VBIEscCol129921_0364_

52. Thiamin pyrophosphatase, EC 3.6.1, 3.6.1.-, 3.6.1.15
   H2O + Thiamine diphosphate → H+ + Phosphate + Thiamin monophosphate  (cytosol)
   Genes: fig_511145_12_peg_1181_b1134_VBIEscCol129921_1181_

53. Thiazole phosphate synthesis
   ATP + Dehydroglycine + 1-deoxy-D-xylulose 5-phosphate + H+ + IscS with bound sulfur + NADPH → 4-Methyl-5-(2-phosphoethyl)-thiazole + AMP + CO2 + 2 H2O + IscS sulfur acceptor protein + NADP+ + Diphosphate  (cytosol)
   Genes: (fig_511145_12_peg_2631_b2530_VBIEscCol129921_2631_ and fig_511145_12_peg_4103_b3990_VBIEscCol129921_4103_ and fig_511145_12_peg_4106_b3992_VBIEscCol129921_4106_) or (fig_511145_12_peg_2631_b2530_VBIEscCol129921_2631_ and fig_511145_12_peg_4103_b3990_VBIEscCol129921_4103_ and fig_511145_12_peg_440_b0423_VBIEscCol129921_0440_) or (fig_511145_12_peg_2631_b2530_VBIEscCol129921_2631_ and fig_511145_12_peg_4103_b3990_VBIEscCol129921_4103_ and fig_511145_12_peg_4105_b4407_VBIEscCol129921_4105_ and fig_511145_12_peg_4106_b3992_VBIEscCol129921_4106_) or (fig_511145_12_peg_2631_b2530_VBIEscCol129921_2631_ and fig_511145_12_peg_4103_b3990_VBIEscCol129921_4103_ and fig_511145_12_peg_4106_b3992_VBIEscCol129921_4106_ and fig_511145_12_peg_440_b0423_VBIEscCol129921_0440_) or (fig_511145_12_peg_2631_b2530_VBIEscCol129921_2631_ and fig_511145_12_peg_4103_b3990_VBIEscCol129921_4103_ and fig_511145_12_peg_4105_b4407_VBIEscCol129921_4105_ and fig_511145_12_peg_4106_b3992_VBIEscCol129921_4106_ and fig_511145_12_peg_440_b0423_VBIEscCol129921_0440_)

54. ISC Cysteine desulfuration
   L-Cysteine + IscS sulfur acceptor protein → L-Alanine + IscS with bound sulfur  (cytosol)
   Genes: fig_511145_12_peg_2631_b2530_VBIEscCol129921_2631_

55. ISC [2Fe-2S] regeneration
   [2Fe-1S] desulfurated iron-sulfur cluster + IscS with bound sulfur + IscU scaffold protein → 4 H+ + IscS sulfur acceptor protein + IscU with bound [2Fe-2S] cluster  (cytosol)
   Genes: fig_511145_12_peg_2630_b2529_VBIEscCol129921_2630_ and fig_511145_12_peg_2631_b2530_VBIEscCol129921_2631_

56. ISC [2Fe-2S] Synthesis II
   FADH2 + 2 Fe2+ + 2 IscS with bound sulfur + IscU with bound [2Fe-2S] cluster → FAD + 6 H+ + 2 IscS sulfur acceptor protein + IscU with two bound [2Fe-2S] clusters  (cytosol)
   Genes: fig_511145_12_peg_2630_b2529_VBIEscCol129921_2630_ and fig_511145_12_peg_2631_b2530_VBIEscCol129921_2631_ and fig_511145_12_peg_3922_b3807_VBIEscCol129921_3922_

57. ISC [4Fe-4S] Reduction
   FADH2 + 2 H+ + IscU with two bound [2Fe-2S] clusters → FAD + IscU with bound [4Fe-4S] cluster  (cytosol)
   Genes: fig_511145_12_peg_2630_b2529_VBIEscCol129921_2630_

58. ISC [4Fe-4S] Transfer
   4 H+ + IscU with bound [4Fe-4S] cluster → [4Fe-4S] iron-sulfur cluster + IscU scaffold protein  (cytosol)
   Genes: fig_511145_12_peg_2629_b2528_VBIEscCol129921_2629_ and fig_511145_12_peg_2630_b2529_VBIEscCol129921_2630_

59. Iron-sulfur cluster damage (peroxide, spontaneous)
   2 [4Fe-4S] iron-sulfur cluster + Hydrogen peroxide + 2 H+ → 2 [3Fe-4S] damaged iron-sulfur cluster + 2 Fe3+ + 2 H2O  (cytosol)
   Genes: none (spontaneous)

60. Iron-sulfur cluster repair
   [3Fe-4S] damaged iron-sulfur cluster + Fe2+ → [4Fe-4S] iron-sulfur cluster  (cytosol)
   Genes: fig_511145_12_peg_4341_b4209_VBIEscCol129921_4341_

61. Lipoate synthase
   [4Fe-4S] iron-sulfur cluster + 2 S-Adenosyl-L-methionine + H+ + NAD+ + Octanoate (protein bound) → [2Fe-2S] iron-sulfur cluster + 2 5'-Deoxyadenosine + 2 Fe2+ + Lipoate (protein bound) + 2 L-Methionine + NADH  (cytosol)
   Genes: fig_511145_12_peg_658_b0628_VBIEscCol129921_0658_

62. Biotin synthase
   [2Fe-2S] iron-sulfur cluster + S-Adenosyl-L-methionine + Dethiobiotin → [2Fe-1S] desulfurated iron-sulfur cluster + Biotin + 5'-Deoxyadenosine + H+ + L-Methionine  (cytosol)
   Genes: fig_511145_12_peg_801_b0775_VBIEscCol129921_0801_

63. SUF [2Fe-2S] regeneration
   [2Fe-1S] desulfurated iron-sulfur cluster + ATP + H2O + SufBCD scaffold complex + SufSE with bound sulfur → ADP + 5 H+ + Phosphate + SufBCD with bound [2Fe-2S] cluster + SufSE sulfur acceptor complex  (cytosol)
   Genes: (fig_511145_12_peg_1750_b1679_VBIEscCol129921_1750_ and fig_511145_12_peg_1752_b1681_VBIEscCol129921_1752_ and fig_511145_12_peg_1753_b1682_VBIEscCol129921_1753_) or (fig_511145_12_peg_1750_b1679_VBIEscCol129921_1750_ and fig_511145_12_peg_1751_b1680_VBIEscCol129921_1751_ and fig_511145_12_peg_1752_b1681_VBIEscCol129921_1752_ and fig_511145_12_peg_1753_b1682_VBIEscCol129921_1753_) or (fig_511145_12_peg_1750_b1679_VBIEscCol129921_1750_ and fig_511145_12_peg_1752_b1681_VBIEscCol129921_1752_ and fig_511145_12_peg_1753_b1682_VBIEscCol129921_1753_ and fig_511145_12_peg_1754_b1683_VBIEscCol129921_1754_) or (fig_511145_12_peg_1750_b1679_VBIEscCol129921_1750_ and fig_511145_12_peg_1751_b1680_VBIEscCol129921_1751_ and fig_511145_12_peg_1752_b1681_VBIEscCol129921_1752_ and fig_511145_12_peg_1753_b1682_VBIEscCol129921_1753_ and fig_511145_12_peg_1754_b1683_VBIEscCol129921_1754_)

64. SUF [2Fe-2S] Synthesis II
   ATP + FADH2 + 2 Fe2+ + H2O + SufBCD with bound [2Fe-2S] cluster + 2 SufSE with bound sulfur → ADP + FAD + 7 H+ + Phosphate + SufBCD with two bound [2Fe-2S] clusters + 2 SufSE sulfur acceptor complex  (cytosol)
   Genes: (fig_511145_12_peg_1750_b1679_VBIEscCol129921_1750_ and fig_511145_12_peg_1752_b1681_VBIEscCol129921_1752_ and fig_511145_12_peg_1753_b1682_VBIEscCol129921_1753_ and fig_511145_12_peg_3922_b3807_VBIEscCol129921_3922_) or (fig_511145_12_peg_1750_b1679_VBIEscCol129921_1750_ and fig_511145_12_peg_1751_b1680_VBIEscCol129921_1751_ and fig_511145_12_peg_1752_b1681_VBIEscCol129921_1752_ and fig_511145_12_peg_1753_b1682_VBIEscCol129921_1753_ and fig_511145_12_peg_3922_b3807_VBIEscCol129921_3922_) or (fig_511145_12_peg_1750_b1679_VBIEscCol129921_1750_ and fig_511145_12_peg_1752_b1681_VBIEscCol129921_1752_ and fig_511145_12_peg_1753_b1682_VBIEscCol129921_1753_ and fig_511145_12_peg_1754_b1683_VBIEscCol129921_1754_ and fig_511145_12_peg_3922_b3807_VBIEscCol129921_3922_) or (fig_511145_12_peg_1750_b1679_VBIEscCol129921_1750_ and fig_511145_12_peg_1751_b1680_VBIEscCol129921_1751_ and fig_511145_12_peg_1752_b1681_VBIEscCol129921_1752_ and fig_511145_12_peg_1753_b1682_VBIEscCol129921_1753_ and fig_511145_12_peg_1754_b1683_VBIEscCol129921_1754_ and fig_511145_12_peg_3922_b3807_VBIEscCol129921_3922_)

65. SUF [4Fe-4S] Reduction
   FADH2 + 2 H+ + SufBCD with two bound [2Fe-2S] clusters → FAD + SufBCD with bound [4Fe-4S] cluster  (cytosol)
   Genes: (fig_511145_12_peg_1752_b1681_VBIEscCol129921_1752_ and fig_511145_12_peg_1753_b1682_VBIEscCol129921_1753_) or (fig_511145_12_peg_1752_b1681_VBIEscCol129921_1752_ and fig_511145_12_peg_1753_b1682_VBIEscCol129921_1753_ and fig_511145_12_peg_1754_b1683_VBIEscCol129921_1754_)

66. SUF [4Fe-4S] Transfer
   4 H+ + SufBCD with bound [4Fe-4S] cluster → [4Fe-4S] iron-sulfur cluster + SufBCD scaffold complex  (cytosol)
   Genes: fig_511145_12_peg_1752_b1681_VBIEscCol129921_1752_ and fig_511145_12_peg_1753_b1682_VBIEscCol129921_1753_ and fig_511145_12_peg_1754_b1683_VBIEscCol129921_1754_ and fig_511145_12_peg_1755_b1684_VBIEscCol129921_1755_

67. SUF Cysteine desulfuration
   L-Cysteine + SufSE sulfur acceptor complex → L-Alanine + SufSE with bound sulfur  (cytosol)
   Genes: fig_511145_12_peg_1750_b1679_VBIEscCol129921_1750_ or (fig_511145_12_peg_1750_b1679_VBIEscCol129921_1750_ and fig_511145_12_peg_1751_b1680_VBIEscCol129921_1751_)

68. SUF [2Fe-2S] Transfer
   4 H+ + SufBCD with bound [2Fe-2S] cluster → [2Fe-2S] iron-sulfur cluster + SufBCD scaffold complex  (cytosol)
   Genes: fig_511145_12_peg_1752_b1681_VBIEscCol129921_1752_ and fig_511145_12_peg_1753_b1682_VBIEscCol129921_1753_ and fig_511145_12_peg_1754_b1683_VBIEscCol129921_1754_ and fig_511145_12_peg_1755_b1684_VBIEscCol129921_1755_

69. Biotin synthase, EC 2.8.1.6
   Dethiobiotin + 2 Sulfur ⇌ Biotin + Hydrogen sulfide  (cytosol)

70. 5'-deoxyadenosine nuclosidase
   5'-Deoxyadenosine + H2O → 5'-deoxyribose + Adenine  (cytosol)
   Genes: fig_511145_12_peg_165_b0159_VBIEscCol129921_0165_

71. Ferrochelatase, EC 4.99.1.1
   Fe2+ + Protoporphyrin → 2 H+ + Protoheme  (cytosol)
   Genes: fig_511145_12_peg_495_b0475_VBIEscCol129921_0495_

72. Sirohydrochlorin ferrochelatase, EC 4.99.1.4
   Fe2+ + Sirohydrochlorin → 3 H+ + Siroheme  (cytosol)
   Genes: fig_511145_12_peg_3462_b3368_VBIEscCol129921_3462_

73. Fe(III) reduction
   FADH2 + 2 Fe3+ → FAD + 2 Fe2+ + 2 H+  (cytosol)
   Genes: fig_511145_12_peg_3958_b3844_VBIEscCol129921_3958_

74. ISC [2Fe-2S] Transfer
   4 H+ + IscU with bound [2Fe-2S] cluster → [2Fe-2S] iron-sulfur cluster + IscU scaffold protein  (cytosol)
   Genes: fig_511145_12_peg_2629_b2528_VBIEscCol129921_2629_ and fig_511145_12_peg_2630_b2529_VBIEscCol129921_2630_

75. MoaD sulfuration (nadh, assumed)
   IscS with bound sulfur + MoaD Protein with bound AMP + NADH → AMP + IscS sulfur acceptor protein + MoaD Protein with thiocarboxylate + NAD+  (cytosol)
   Genes: fig_511145_12_peg_2631_b2530_VBIEscCol129921_2631_ and fig_511145_12_peg_810_b0784_VBIEscCol129921_0810_

76. Molybdopterin synthase
   Cyclic pyranopterin monophosphate + Cu2+ + 2 MoaD Protein with thiocarboxylate → 5 H+ + 2 MoaD Protein with carboxylate + Molybdopterin  (cytosol)
   Genes: fig_511145_12_peg_810_b0784_VBIEscCol129921_0810_ and fig_511145_12_peg_811_b0785_VBIEscCol129921_0811_

Subsystem: Cofactor and Prosthetic Group Biosynthesis